Glyoxylate and dicarboxylate metabolism in Staphylococcus condimenti
Subsystem of KBase model GCF_001618885.1, a genome-scale metabolic model of Staphylococcus condimenti. It holds 9 reactions and 13 genes.
The model file names no subsystems; reactions are grouped by the subsystem or pathway that their identifiers have in BiGG, VMH, KEGG or MetaCyc, so a group may be only a fragment of its pathway.

- (R)-3-Hydroxybutanoyl-CoA <-> H2O + Crotonyl-CoA in the cytosol. (3R)-3-Hydroxybutanoyl-CoA hydro-lyase (EC 4.2.1.55), encoded by A4G25_RS07290.
- 2 H2O2 -> 2 H2O + O2 in the cytosol. hydrogen-peroxide:hydrogen-peroxide oxidoreductase (EC 1.11.1.21, 1.11.1.6), encoded by A4G25_RS08490 and A4G25_RS09135.
- 2 L-Glutamate + 2 Oxidizedferredoxin <-> 2-Oxoglutarate + L-Glutamine + 2 H+ + 2 Reducedferredoxin in the cytosol. L-Glutamate:ferredoxin oxidoreductase (transaminating) (EC 1.4.7.1), encoded by A4G25_RS09095.
- NAD + Formate -> NADH + CO2 in the cytosol. Formate:NAD+ oxidoreductase (EC 1.17.1.9, 1.2.1.2), encoded by A4G25_RS11115 or (A4G25_RS12680 and A4G25_RS09535) or A4G25_RS11260.
- H2O + 2-Phosphoglycolate -> Phosphate + Glycolate in the cytosol. 2-Phosphoglycolate phosphohydrolase (EC 3.1.3.18), encoded by A4G25_RS11050.
- NADP + Glycolate <-> NADPH + Glyoxalate + H+ in the cytosol. Glycolate:NADP+ oxidoreductase (EC 1.1.1.26, 1.1.1.79), encoded by A4G25_RS11140 and A4G25_RS05275.
- NAD + Glycolate <-> NADH + Glyoxalate + H+ in the cytosol. Glycolate:NAD+ oxidoreductase (EC 1.1.1.26, 1.1.1.29, 1.1.99.14), encoded by A4G25_RS11140 and A4G25_RS05275.
- H2O + NAD + Glyoxalate <-> NADH + 2 H+ + Oxalate in the cytosol. aldehyde dehydrogenase (glyoxylate, NAD), encoded by A4G25_RS12040 and A4G25_RS12615.
- H2O + NAD + Glycolaldehyde -> NADH + 2 H+ + Glycolate in the cytosol. glycolaldehyde:NAD+ oxidoreductase (EC 1.2.1.21), no gene assigned.

Genes: A4G25_RS07290, A4G25_RS11140, A4G25_RS05275, A4G25_RS12040, A4G25_RS12615, A4G25_RS08490, A4G25_RS09135, A4G25_RS09095, A4G25_RS11115, A4G25_RS12680, A4G25_RS09535, A4G25_RS11260, A4G25_RS11050